Pathway: Degradation of aromatic compounds - Methanocaldococcus fervens
KEGG pathway mfe01220
Organism: Methanocaldococcus fervens (Prokaryotes > Archaea > Methanobacteriota > Methanocaldococcus)
The steps and any description are KEGG's general ones. This genome's genes are matched to them by orthology.
Class: Pathway map

Reactions:
  2-Hydroxymuconate <=> gamma-Oxalocrotonate (R03966, EC 5.3.2.6). Catalysed by 4-oxalocrotonate tautomerase: Mefer_0556.
  2-Hydroxy-5-methyl-cis,cis-muconate <=> 2-Oxo-5-methyl-cis-muconate (R05389, EC 5.3.2.6). Catalysed by 4-oxalocrotonate tautomerase: Mefer_0556.
  Phenol => 4-Hydroxybenzoate. 4-Hydroxybenzoate <=> Phenol + CO2 (R01238, EC 4.1.1.61). Catalysed by flavin prenyltransferase: Mefer_0353.
